Alanine, aspartate and glutamate metabolism in Desulfosporosinus meridiei DSM 13257
Subsystem of KBase model GCF_000231385.2, a genome-scale metabolic model of Desulfosporosinus meridiei DSM 13257. It holds 11 reactions and 25 genes.
The model file names no subsystems; reactions are grouped by the subsystem or pathway that their identifiers have in BiGG, VMH, KEGG or MetaCyc, so a group may be only a fragment of its pathway.

reaction | equation | compartment | EC | gene rule | PMID
L-Aspartic acid:oxygen oxidoreductase (deaminating) | H2O + O2 + L-Aspartate => NH3 + H2O2 + Oxaloacetate | cytosol | 1.4.3.16, 1.4.3.2 | DESMER_RS00410 | -
L-Aspartate:2-oxoglutarate aminotransferase | 2-Oxoglutarate + L-Aspartate <=> L-Glutamate + Oxaloacetate | cytosol | 2.6.1.1 | DESMER_RS17455 and DESMER_RS03810 and DESMER_RS13835 and DESMER_RS17020 and DESMER_RS13385 and DESMER_RS08950 and DESMER_RS17450 and DESMER_RS03710 | -
L-glutamine:D-fructose-6-phosphate isomerase (deaminating) | L-Glutamine + D-fructose-6-phosphate <=> L-Glutamate + D-Glucosamine phosphate | cytosol | 2.6.1.16 | DESMER_RS01755 | -
(S)-1-pyrroline-5-carboxylate:NAD+ oxidoreductase | 2 H2O + NAD + 1-Pyrroline-5-carboxylate <=> NADH + L-Glutamate + H+ | cytosol | 1.5.1.12 | DESMER_RS14865 | -
L-Glutamate:ammonia ligase (ADP-forming) | ATP + NH3 + L-Glutamate => ADP + Phosphate + L-Glutamine + H+ | cytosol | 6.3.1.2 | DESMER_RS07875 or DESMER_RS04265 | -
L-aspartate:L-glutamine amido-ligase (AMP-forming) | H2O + ATP + L-Aspartate + L-Glutamine => PPi + AMP + L-Glutamate + 2 H+ + L-Asparagine | cytosol | 6.3.5.4 | DESMER_RS06985 | -
L-Glutamate:NADP+ oxidoreductase (transaminating) | NADP + 2 L-Glutamate <=> NADPH + 2-Oxoglutarate + L-Glutamine + H+ | cytosol | 1.4.1.13 | DESMER_RS06210 and DESMER_RS20960 and DESMER_RS04950 and DESMER_RS04230 and DESMER_RS04235 | -
L-Alanine:NAD+ oxidoreductase (deaminating) | H2O + NAD + L-Alanine <=> NADH + NH3 + Pyruvate + H+ | cytosol | 1.4.1.1 | DESMER_RS05045 and DESMER_RS11215 | -
L-Citrulline:L-aspartate ligase (AMP-forming) | ATP + L-Aspartate + Citrulline <=> PPi + AMP + 2 H+ + L-Argininosuccinate | cytosol | 6.3.4.5 | DESMER_RS01425 | -
2-(Nomega-L-arginino)succinate arginine-lyase (fumarate-forming) | L-Argininosuccinate <=> L-Arginine + Fumarate | cytosol | 4.3.2.1 | DESMER_RS01430 | -
L-Aspartate ammonia-lyase | L-Aspartate <=> NH3 + Fumarate | cytosol | 3.5.1.38, 4.3.1.1 | DESMER_RS14130 and DESMER_RS20230 | -